Nicotinate and nicotinamide metabolism in Brevibacterium linens
Subsystem of KBase model GCF_001606005.1, a genome-scale metabolic model of Brevibacterium linens. It holds 14 reactions and 11 genes.
The model file names no subsystems; reactions are grouped by the subsystem or pathway that their identifiers have in BiGG, VMH, KEGG or MetaCyc, so a group may be only a fragment of its pathway.

reaction | equation | compartment | EC | gene rule | PMID
Nicotinamide ribonucleotide phosphohydrolase | H2O + Nicotinamide ribonucleotide → Phosphate + N-Ribosylnicotinamide | cytosol | 3.1.3.5 | A2T55_RS13315 | -
N-Ribosylnicotinamide:orthophosphate ribosyltransferase | Phosphate + N-Ribosylnicotinamide ⇌ H+ + Nicotinamide + Ribose 1-phosphate | cytosol | 2.4.2.1 | A2T55_RS13015 | -
Nicotinamide amidohydrolase | H2O + Nicotinamide → NH3 + Niacin | cytosol | 3.5.1.19, 3.5.1.4 | A2T55_RS15625 | -
Nicotinate D-ribonucleoside:orthophosphate ribosyltransferase | Phosphate + Nicotinate D-ribonucleoside ⇌ H+ + Niacin + Ribose 1-phosphate | cytosol | 2.4.2.1 | A2T55_RS13015 | -
Nicotinate D-ribonucleotide:diphosphate phosphoribosyltransferase | PPi + Nicotinate ribonucleotide ⇌ PRPP + Niacin | cytosol | 2.4.2.11 | A2T55_RS06220 | -
Nicotinate-nucleotide:pyrophosphate phosphoribosyltransferase (carboxylating) | H+ + PRPP + Quinolinate → CO2 + PPi + Nicotinate ribonucleotide | cytosol | 2.4.2.19 | A2T55_RS13415 | -
Nicotinate D-ribonucleotide phosphohydrolase | H2O + Nicotinate ribonucleotide → Phosphate + Nicotinate D-ribonucleoside | cytosol | 3.1.3.5 | A2T55_RS13315 | -
ATP:nicotinamide-nucleotide adenylyltransferase | ATP + Nicotinate ribonucleotide ⇌ PPi + Deamido-NAD | cytosol | 2.7.7.1, 2.7.7.18 | A2T55_RS08485 | -
deamido-NAD+:ammonia ligase (AMP-forming) | ATP + NH3 + Deamido-NAD → NAD + PPi + AMP + 2 H+ | cytosol | 6.3.1.5, 6.3.5.1 | A2T55_RS10235 | -
L-aspartate:NAD+ oxidoreductase (deaminating) | NAD + L-Aspartate → NADH + 2 H+ + Iminoaspartate | cytosol | 1.4.1.21 | A2T55_RS14455 | -
glycerone phosphate:iminosuccinate alkyltransferase (cyclizing) | Glycerone-phosphate + Iminoaspartate → 2 H2O + Phosphate + Quinolinate | cytosol | 2.5.1.72 | A2T55_RS13405 | -
L-aspartate:NADP+ oxidoreductase (deaminating) | NADP + L-Aspartate → NADPH + 2 H+ + Iminoaspartate | cytosol | 1.4.1.21 | A2T55_RS14455 | -
ATP:NAD+ 2'-phosphotransferase | ATP + NAD ⇌ NADP + ADP + H+ | cytosol | 2.7.1.23 | A2T55_RS10940 | -
L-aspartate:oxygen oxidoreductase | O2 + L-Aspartate → H2O2 + H+ + Iminoaspartate | cytosol | 1.4.3.16 | A2T55_RS13410 | -

Genes: A2T55_RS13405, A2T55_RS13315, A2T55_RS14455, A2T55_RS13415, A2T55_RS15625, A2T55_RS08485, A2T55_RS13015, A2T55_RS06220, A2T55_RS10940, A2T55_RS13410, A2T55_RS10235